One subsystem of AGORA2 Streptococcus agalactiae FSL S3 005, a genome-scale metabolic model of Streptococcus agalactiae FSL S3 005, version 2.01: 3 reactions and 5 genes.

- L-ascorbate-6-phosphate + H2O → 3-keto-L-gulonate-6-phosphate + H+ in the cytosol. L-ascorbate 6-phosphate lactonase (EC 3.1.1.-), encoded by SAG0046_RS117345.
- D-Galactarate → 5-Dehydro-4-deoxy-D-glucarate + H2O in the cytosol. galactarate dehydratase (EC 4.2.1.42), encoded by WP_000134282.1 or SAG0046_RS121005 or SAG0046_RS111810.
- L-gulono-1,4-lactone + H2O ⇌ L-gulonate + H+ in the cytosol. L-Gulono-1,4-lactone lactonohydrolase, encoded by WP_000240199.1.

Subsystem: Ascorbate and aldarate metabolism